AGORA2 Staphylococcus aureus subsp aureus Mu50 omega: Tyrosine metabolism
Organism: Staphylococcus aureus subsp aureus Mu50 omega
3 reactions and 4 genes.

1. prephenate dehydrogenase, EC 1.3.1.12
   NAD+ + Prephenate → 3-(4-hydroxyphenyl)pyruvate + CO2 + NADH  (cytosol)
   Genes: 585891.3.1401_15.peg
   MetaNetX MNXR4402

2. Tyrosine Transaminase, EC 2.6.1.1, 2.6.1.5, 2.6.1.57, 2.6.1.9
   2-Oxoglutarate + L-tyrosine ⇌ 3-(4-hydroxyphenyl)pyruvate + L-glutamate  (cytosol)
   Genes: 585891.3.2003_21.peg or 585891.3.732_17.peg
   KEGG R00734; MetaNetX MNXR105000

3. PrephenateNADP+ oxidoreductase(decarboxylating), EC 1.3.1.13
   NADP+ + Prephenate → 3-(4-hydroxyphenyl)pyruvate + CO2 + NADPH  (cytosol)
   Genes: C59_RS07330
   MetaNetX MNXR4403